Tetrahydrobiopterin metabolism in Escherichia coli NCCP15647
Subsystem of AGORA2 Escherichia coli NCCP15647, a genome-scale metabolic model of Escherichia coli NCCP15647, version 2.01. It holds 3 reactions and 2 genes.

- 6,7-dihydrobiopterin + H+ + NADH -> NAD+ + 5,6,7,8-tetrahydrobiopterin in the cytosol. 6, 7-Dihydropteridine Reductase (EC 1.5.1.34), encoded by WA3_RS0120505.
- GTP + H2O -> 7,8-dihydroneopterin 3-triphosphate(4-) + Formate + H+ in the cytosol. GTP Cyclohydrolase I (EC 3.5.4.16), encoded by 1169663.3.2747_1.peg.
- 6,7-dihydrobiopterin + H+ + NADPH -> NADP+ + 5,6,7,8-tetrahydrobiopterin in the cytosol. NADPH:6, 7-Dihydropteridine Oxidoreductase Ec:1.5.1.34, encoded by WA3_RS0120505.